A KEGG organism pathway
Organism: Bifidobacterium animalis subsp. lactis BLC1 (Prokaryotes > Bacteria > Actinomycetota > Bifidobacterium)
Genes are placed on KEGG's reference pathway by orthology. The organism may not use every step.

Reactions:
* Hexadecanoic acid <=> Palmitoyl-CoA. ATP + Hexadecanoic acid + CoA <=> AMP + Palmitoyl-CoA + Diphosphate (R01280, EC 6.2.1.3). Catalysed by long-chain-fatty-acid---CoA ligase: BLC1_0863, BLC1_0736, BLC1_1363, BLC1_0651.
* Primary alcohol <=> Aldehyde. Primary alcohol + NAD+ <=> Aldehyde + NADH + H+ (R00623, EC 1.1.1.1). Catalysed by acetaldehyde dehydrogenase / alcohol dehydrogenase: BLC1_0360.

This pathway is Fatty acid degradation - Bifidobacterium animalis subsp. lactis BLC1.
KEGG pathway bbc00071
Class: Metabolism > Lipid metabolism

Modules complete in this genome:
* beta-Oxidation, acyl-CoA synthesis (M00086)
